Streptomycin biosynthesis in an organism or community that the file does not name
Subsystem of model_Cauris2020 (icakin/Candidas), a genome-scale metabolic model of an organism or community that the file does not name. It holds 4 reactions and 13 genes.

1. D-Glucose 1-phosphate <=> D-Glucose 6-phosphate, EC 5.4.2.2, 5.4.2.5
   C00103_D-Glucose 1-phosphate ⇌ C00092_D-Glucose 6-phosphate  (cytoplasmic)
   Genes: XP_025340691.1 or XP_025343401.1
   KEGG R08639

2. D-Glucose 6-phosphate <=> 1D-myo-Inositol 3-phosphate, EC 5.5.1.4
   C00092_D-Glucose 6-phosphate ⇌ C04006_1D-myo-Inositol 3-phosphate  (cytoplasmic)
   Genes: XP_025341275.1
   KEGG R07324

3. 1D-myo-Inositol 3-phosphate + H2O => myo-Inositol + Orthophosphate, EC 3.1.3.25
   C04006_1D-myo-Inositol 3-phosphate + C00001 → C00009_Orthophosphate + C00137_myo-Inositol  (cytoplasmic)
   Genes: XP_025340854.1 or XP_025341834.1 or XP_025342652.1 or XP_025342994.1 or XP_025343016.1 or XP_025343521.1 or XP_025343755.1
   KEGG R01187

4. ATP + D-Glucose => ADP + D-Glucose 6-phosphate, EC 2.7.1.2, 2.7.1.1
   C00002_ATP + C00031_D-Glucose → C00008_ADP + C00092_D-Glucose 6-phosphate  (cytoplasmic)
   Genes: XP_025342548.1 or XP_025343090.1 or XP_025343315.1
   KEGG R00299

Genes: XP_025340854.1, XP_025341834.1, XP_025342652.1, XP_025342994.1, XP_025343016.1, XP_025343521.1, XP_025343755.1, XP_025340691.1, XP_025343401.1, XP_025341275.1, XP_025342548.1, XP_025343090.1, XP_025343315.1